One subsystem of KBase model GCF_000242255.2, a genome-scale metabolic model of Frateuria aurantia DSM 6220: 11 reactions and 16 genes.
The model file names no subsystems; reactions are grouped by the subsystem or pathway that their identifiers have in BiGG, VMH, KEGG or MetaCyc, so a group may be only a fragment of its pathway.

1. (S)-1-pyrroline-5-carboxylate:NAD+ oxidoreductase, EC 1.5.1.12
   2 H2O + NAD + 1-Pyrroline-5-carboxylate <=> NADH + L-Glutamate + H+  (cytosol)
   Genes: FRAAU_RS13585
   KEGG R00707

2. L-glutamine:D-fructose-6-phosphate isomerase (deaminating), EC 2.6.1.16
   L-Glutamine + D-fructose-6-phosphate <=> L-Glutamate + D-Glucosamine phosphate  (cytosol)
   Genes: FRAAU_RS14775
   KEGG R00768

3. L-Glutamate:NAD+ oxidoreductase (deaminating), EC 1.4.1.2, 1.4.1.3, 1.4.1.4
   H2O + NAD + L-Glutamate <=> NADH + NH3 + 2-Oxoglutarate + H+  (cytosol)
   Genes: FRAAU_RS09340
   KEGG R00243

4. L-Aspartate:2-oxoglutarate aminotransferase, EC 2.6.1.1
   2-Oxoglutarate + L-Aspartate <=> L-Glutamate + Oxaloacetate  (cytosol)
   Genes: FRAAU_RS12070 and FRAAU_RS13050 and FRAAU_RS13365
   KEGG R00355

5. L-Glutamate:ammonia ligase (ADP-forming), EC 6.3.1.2
   ATP + NH3 + L-Glutamate => ADP + Phosphate + L-Glutamine + H+  (cytosol)
   Genes: FRAAU_RS16095
   KEGG R00253

6. L-aspartate:L-glutamine amido-ligase (AMP-forming), EC 6.3.5.4
   H2O + ATP + L-Aspartate + L-Glutamine => PPi + AMP + L-Glutamate + 2 H+ + L-Asparagine  (cytosol)
   Genes: FRAAU_RS08395
   KEGG R00578

7. L-Glutamate:NADP+ oxidoreductase (transaminating), EC 1.4.1.13
   NADP + 2 L-Glutamate <=> NADPH + 2-Oxoglutarate + L-Glutamine + H+  (cytosol)
   Genes: FRAAU_RS14830 and FRAAU_RS14825
   KEGG R00114

8. L-Glutamine amidohydrolase, EC 3.5.1.2, 3.5.1.38, 6.3.5.4
   H2O + L-Glutamine => NH3 + L-Glutamate  (cytosol)
   Genes: FRAAU_RS14320
   KEGG R00256

9. Succinate-semialdehyde:NAD+ oxidoreductase, EC 1.2.1.16, 1.2.1.24
   H2O + NAD + 4-Oxobutanoate => NADH + Succinate + 2 H+  (cytosol)
   Genes: FRAAU_RS06190 and FRAAU_RS08025 and FRAAU_RS15400
   KEGG R00713

10. L-Citrulline:L-aspartate ligase (AMP-forming), EC 6.3.4.5
   ATP + L-Aspartate + Citrulline <=> PPi + AMP + 2 H+ + L-Argininosuccinate  (cytosol)
   Genes: FRAAU_RS10450
   KEGG R01954

11. 2-(Nomega-L-arginino)succinate arginine-lyase (fumarate-forming), EC 4.3.2.1
   L-Argininosuccinate <=> L-Arginine + Fumarate  (cytosol)
   Genes: FRAAU_RS10415
   KEGG R01086

Subsystem: Alanine, aspartate and glutamate metabolism